Nucleotide excision repair - Rickettsia prowazekii Breinl
KEGG pathway rpl03420
Organism: Rickettsia prowazekii Breinl (Prokaryotes > Bacteria > Alphaproteobacteria > Rickettsia)
Genes are placed on KEGG's reference pathway by orthology. The organism may not use every step.
Class: Genetic Information Processing > Replication and repair

Nucleotide excision repair (NER) is a mechanism to recognize and repair bulky DNA damage caused by compounds, environmental carcinogens, and exposure to UV-light. In humans hereditary defects in the NER pathway are linked to at least three diseases: xeroderma pigmentosum (XP), Cockayne syndrome (CS), and trichothiodystrophy (TTD). The repair of damaged DNA involves at least 30 polypeptides within two different sub-pathways of NER known as transcription-coupled repair (TCR-NER) and global genome repair (GGR-NER). TCR refers to the expedited repair of lesions located in the actively transcribed strand of genes by RNA polymerase II (RNAP II). In GGR-NER the first step of damage recognition involves XPC-hHR23B complex together with XPE complex (in prokaryotes, uvrAB complex). The following steps of GGR-NER and TCR-NER are similar.

Genes:
- H375_8010: DNA ligase (NAD+) [K01972; EC 6.5.1.2]
- H375_1620: ATP-dependent DNA helicase UvrD/PcrA/SRS2 [K03657; EC 5.6.2.4]
- H375_6840: excinuclease ABC subunit A [K03701]
- H375_4160: excinuclease ABC subunit B [K03702]
- H375_420: excinuclease ABC subunit C [K03703]
- H375_160: transcription-repair coupling factor (superfamily II helicase) [K03723; EC 5.6.2.4]
